One subsystem of agita_genomic (mishakula-group/Dechloromonas_agitata_GSM), a genome-scale metabolic model of an organism or community that the file does not name: 17 reactions and 6 genes.

1. pyruvate:thiamin diphosphate acetaldehydetransferase (decarboxylating), EC 1.2.4.1
   H+-c0 + Pyruvate-c0 + TPP-c0 => CO2-c0 + 2-Hydroxyethyl-ThPP-c0  (cytosol)
   Genes: NZ_KI912532_1_1383531_1382638 and (NZ_KI912532_1_2337669_2335999 or NZ_KI912532_1_3446286_3444598) and NZ_KI912532_1_3444569_3444081

2. ethanol:NAD+ oxidoreductase, EC 1.1.1.1
   NAD-c0 + Ethanol-c0 <=> H+-c0 + NADH-c0 + Acetaldehyde-c0  (cytosol)
   Genes: NZ_KI912532_1_1578478_1579611

3. retinol:NAD+ oxidoreductase, EC 1.1.1.1
   NAD-c0 + Retinol-c0 <=> H+-c0 + NADH-c0 + Retinal-c0  (cytosol)
   Genes: NZ_KI912532_1_1578478_1579611

4. Propane-1,3-diol:NAD+ 1-oxidoreductase, EC 1.1.1.202
   H+-c0 + NADH-c0 + Propanal-c0 <=> NAD-c0 + Optal-c0  (cytosol)
   Genes: NZ_KI912532_1_1578478_1579611

5. Glycerol:NAD+ oxidoreductase, EC 1.1.1.21, 1.1.1.139
   NAD-c0 + Glycerol-c0 => H+-c0 + NADH-c0 + D-Glyceraldehyde-c0  (cytosol)
   Genes: NZ_KI912532_1_1578478_1579611 or NZ_KI912532_1_2258826_2259962 Closed in the default model.

6. Phenylethylalcohol:NAD+ oxidoreductase, EC 1.1.1.1
   NAD-c0 + 2-phenylethanol-c0 <=> H+-c0 + NADH-c0 + alpha-Tolualdehyde-c0  (cytosol)
   Genes: NZ_KI912532_1_1578478_1579611

7. 4-Hydroxyphenylethanol:NAD+ oxidoreductase, EC 1.1.1.1
   NAD-c0 + Tyrosol <=> H+-c0 + NADH-c0 + 4-Hydroxyphenylacetaldehyde-c0  (cytosol)
   Genes: NZ_KI912532_1_1578478_1579611

8. rxn03282, EC 1.1.1.1
   NAD-c0 + 5beta-Cholestane-3alpha,7alpha,26-triol <=> H+-c0 + NADH-c0 + 3alpha,7alpha-Dihydroxy-5beta-cholestan-26-al  (cytosol)
   Genes: NZ_KI912532_1_1578478_1579611

9. 3,4-dihydroxyphenylethyleneglycol:NAD+ oxidoreductase, EC 1.1.1.1
   NAD-c0 + 3,4-Dihydroxyphenylethyleneglycol-c0 <=> H+-c0 + NADH-c0 + 3,4-Dihydroxymandelaldehyde-c0  (cytosol)
   Genes: NZ_KI912532_1_1578478_1579611

10. 3-Methylbutanol:NAD(P) oxidoreductase, EC 1.1.1.1
   NAD-c0 + Isoamyl alcohol-c0 <=> H+-c0 + NADH-c0 + 3-Methylbutanal-c0  (cytosol)
   Genes: NZ_KI912532_1_1578478_1579611

11. 1-hydroxymethylnaphthalene:NAD+ oxidoreductase, EC 1.1.1.1
   NAD-c0 + 1-Naphthalenemethanol <=> H+-c0 + NADH-c0 + 1-Naphthaldehyde  (cytosol)
   Genes: NZ_KI912532_1_1578478_1579611

12. (2-naphthyl)methanol:NAD+ oxidoreductase, EC 1.1.1.1
   NAD-c0 + (2-Naphthyl)methanol <=> H+-c0 + NADH-c0 + 2-Naphthaldehyde  (cytosol)
   Genes: NZ_KI912532_1_1578478_1579611

13. alcophosphamide:NAD+ oxidoreductase, EC 1.1.1.1
   H+-c0 + NADH-c0 + Aldophosphamide <=> NAD-c0 + Alcophosphamide  (cytosol)
   Genes: NZ_KI912532_1_1578478_1579611

14. 2-phenyl-1,3-propanediol monocarbamate:NAD+ oxidoreductase, EC 1.1.1.1
   NAD-c0 + 2-Phenyl-1,3-propanediol monocarbamate <=> H+-c0 + NADH-c0 + 3-Carbamoyl-2-phenylpropionaldehyde  (cytosol)
   Genes: NZ_KI912532_1_1578478_1579611

15. 4-hydroxy-5-phenyltetrahydro-1,3-oxazin-2-one:NAD+ oxidoreductase, EC 1.1.1.1
   NAD-c0 + 4-Hydroxy-5-phenyltetrahydro-1,3-oxazin-2-one <=> H+-c0 + NADH-c0 + 5-Phenyl-1,3-oxazinane-2,4-dione  (cytosol)
   Genes: NZ_KI912532_1_1578478_1579611

16. trans-3-Chloro-2-propene-1-ol:NAD+ oxidoreductase, EC 1.1.1.1
   NAD-c0 + trans-3-Chloro-2-propene-1-ol <=> H+-c0 + NADH-c0 + 3-Chloroallyl aldehyde  (cytosol)
   Genes: NZ_KI912532_1_1578478_1579611

17. cis-3-Chloro-2-propene-1-ol:NAD+ oxidoreductase, EC 1.1.1.1
   NAD-c0 + cis-3-Chloro-2-propene-1-ol <=> H+-c0 + NADH-c0 + cis-3-Chloroallyl aldehyde  (cytosol)
   Genes: NZ_KI912532_1_1578478_1579611

Genes: NZ_KI912532_1_1383531_1382638, NZ_KI912532_1_2337669_2335999, NZ_KI912532_1_3446286_3444598, NZ_KI912532_1_3444569_3444081, NZ_KI912532_1_1578478_1579611, NZ_KI912532_1_2258826_2259962

Subsystem: pyruvate fermentation to ethanol II